SGB_006 (petemeng/metagenomics-best-practices): NAD salvage pathway I (PNC VI cycle)
Organism: an organism or community that the file does not name
5 reactions and 5 genes.

1. NAD+ phosphohydrolase (rxn00076_c0), EC 3.6.1.23, 3.6.1.9
   H2O + NAD => 2 H+ + AMP + Nicotinamide ribonucleotide  (cytosol)
   Genes: SGB_006__k141_2051_2 or SGB_006__k141_29852_4 or SGB_006__k141_7926_10

2. ATP:nicotinamide-nucleotide adenylyltransferase (rxn00105_c0), EC 2.7.7.18
   ATP + Nicotinamide ribonucleotide <=> PPi + NAD  (cytosol)
   Genes: SGB_006__k141_3439_6

3. deamido-NAD+:ammonia ligase (AMP-forming) (rxn00138_c0), EC 6.3.1.5
   ATP + NH3 + Deamido-NAD => PPi + 2 H+ + NAD + AMP  (cytosol)
   Genes: SGB_006__k141_50329_3

4. Deamino-NAD+ nucleotidohydrolase (rxn02154_c0), EC 3.6.1.23, 3.6.1.9
   H2O + Deamido-NAD => 2 H+ + AMP + Nicotinate ribonucleotide  (cytosol)
   Genes: SGB_006__k141_2051_2 or SGB_006__k141_29852_4 or SGB_006__k141_7926_10

5. ATP:nicotinamide-nucleotide adenylyltransferase (rxn02155_c0), EC 2.7.7.18
   ATP + Nicotinate ribonucleotide <=> PPi + Deamido-NAD  (cytosol)
   Genes: SGB_006__k141_3439_6

Genes: SGB_006__k141_2051_2, SGB_006__k141_29852_4, SGB_006__k141_7926_10, SGB_006__k141_3439_6, SGB_006__k141_50329_3